# 2-Oxocarboxylic acid metabolism - Alcaligenes faecalis ZD02
KEGG pathway afa01210
Organism: Alcaligenes faecalis ZD02 (Prokaryotes > Bacteria > Betaproteobacteria > Alcaligenes)
Genes are placed on KEGG's reference pathway by orthology. The organism may not use every step.
Class: Pathway map

2-Oxocarboxylic acids, also called 2-oxo acids and alpha-keto acids, are the most elementary set of metabolites that includes pyruvate (2-oxopropanoate), 2-oxobutanoate, oxaloacetate (2-oxosuccinate) and 2-oxoglutarate. This diagram illustrates the architecture of chain extension and modification reaction modules for 2-oxocarboxylic acids. The chain extension module RM001 is a tricarboxylic pathway where acetyl-CoA derived carbon is used to extend the chain length by one. The chain modification modules RM002 (including RM032) and RM033, together with a reductive amination step (RC00006 or RC00036), generate basic and branched-chain amino acids, respectively. The modification module RM030 is used in the biosynthesis of glucosinolates, a class of plant secondary metabolites, for conversion to oxime followed by addition of thio-glucose moiety. Furthermore, the chain extension from 2-oxoadipate to 2-oxosuberate is followed by coenzyme B biosynthesis in methonogenic archaea.

Valine/isoleucine biosynthesis, pyruvate => valine / 2-oxobutanoate => isoleucine (module M00019, complete in this genome):
1) Pyruvate => (S)-2-Acetolactate. (S)-2-Acetolactate + CO2 <=> 2 Pyruvate (R00226, EC 2.2.1.6). Catalysed by acetolactate synthase I/II/III large subunit: UZ73_02785, UZ73_03700, UZ73_10035; acetolactate synthase I/III small subunit: UZ73_03695.
2) (S)-2-Acetolactate <=> 3-Hydroxy-3-methyl-2-oxobutanoic acid (R05071, EC 1.1.1.86). Catalysed by ketol-acid reductoisomerase: UZ73_03690, UZ73_10570.
3) 3-Hydroxy-3-methyl-2-oxobutanoic acid => (R)-2,3-Dihydroxy-3-methylbutanoate. (R)-2,3-Dihydroxy-3-methylbutanoate + NADP+ <=> 3-Hydroxy-3-methyl-2-oxobutanoic acid + NADPH + H+ (R04440, EC 1.1.1.86). Catalysed by ketol-acid reductoisomerase: UZ73_03690, UZ73_10570.
Alternative to steps 2-3: (S)-2-Acetolactate => (R)-2,3-Dihydroxy-3-methylbutanoate. (R)-2,3-Dihydroxy-3-methylbutanoate + NADP+ <=> (S)-2-Acetolactate + NADPH + H+ (R04439, EC 1.1.1.86). Catalysed by ketol-acid reductoisomerase: UZ73_03690, UZ73_10570.
4) (R)-2,3-Dihydroxy-3-methylbutanoate => 3-Methyl-2-oxobutanoic acid. (R)-2,3-Dihydroxy-3-methylbutanoate <=> 3-Methyl-2-oxobutanoic acid + H2O (R04441, EC 4.2.1.9). Catalysed by dihydroxy-acid dehydratase: UZ73_08525, UZ73_11965.
5) 3-Methyl-2-oxobutanoic acid <=> L-Valine. L-Valine + 2-Oxoglutarate <=> 3-Methyl-2-oxobutanoic acid + L-Glutamate (R01214, EC 2.6.1.42). Catalysed by branched-chain amino acid aminotransferase: UZ73_09020.
6) New starting compound: 2-Oxobutanoate => (S)-2-Aceto-2-hydroxybutanoate. Pyruvate + 2-Oxobutanoate <=> (S)-2-Aceto-2-hydroxybutanoate + CO2 (R08648, EC 2.2.1.6). Catalysed by acetolactate synthase I/II/III large subunit: UZ73_02785, UZ73_03700, UZ73_10035; acetolactate synthase I/III small subunit: UZ73_03695.
7) (S)-2-Aceto-2-hydroxybutanoate <=> (R)-3-Hydroxy-3-methyl-2-oxopentanoate (R05069, EC 1.1.1.86). Catalysed by ketol-acid reductoisomerase: UZ73_03690, UZ73_10570.
8) (R)-3-Hydroxy-3-methyl-2-oxopentanoate => (R)-2,3-Dihydroxy-3-methylpentanoate. (R)-2,3-Dihydroxy-3-methylpentanoate + NADP+ <=> (R)-3-Hydroxy-3-methyl-2-oxopentanoate + NADPH + H+ (R05068, EC 1.1.1.86). Catalysed by ketol-acid reductoisomerase: UZ73_03690, UZ73_10570.
9) (R)-2,3-Dihydroxy-3-methylpentanoate => (S)-3-Methyl-2-oxopentanoic acid. (R)-2,3-Dihydroxy-3-methylpentanoate <=> (S)-3-Methyl-2-oxopentanoic acid + H2O (R05070, EC 4.2.1.9). Catalysed by dihydroxy-acid dehydratase: UZ73_08525, UZ73_11965.
10) (S)-3-Methyl-2-oxopentanoic acid <=> L-Isoleucine. L-Isoleucine + 2-Oxoglutarate <=> (S)-3-Methyl-2-oxopentanoic acid + L-Glutamate (R02199, EC 2.6.1.42). Catalysed by branched-chain amino acid aminotransferase: UZ73_09020.

Citrate cycle, first carbon oxidation, oxaloacetate => 2-oxoglutarate (module M00010, complete in this genome):
1) Oxaloacetate + Acetyl-CoA => Citrate. Citrate + CoA <=> Acetyl-CoA + H2O + Oxaloacetate (R00351, EC 2.3.3.1, 2.3.3.5). Catalysed by citrate synthase: gltA (UZ73_05405); 2-methylcitrate synthase: UZ73_05465.
2) Citrate => Isocitrate. Citrate <=> cis-Aconitate + H2O (R01325, EC 4.2.1.3). Catalysed by aconitate hydratase 2 / 2-methylisocitrate dehydratase: UZ73_05480; aconitate hydratase A / 2-methylisocitrate dehydratase: acnA (UZ73_11915), UZ73_16120. Then: Isocitrate <=> cis-Aconitate + H2O (R01900, EC 4.2.1.3). Catalysed by aconitate hydratase 2 / 2-methylisocitrate dehydratase: UZ73_05480; aconitate hydratase A / 2-methylisocitrate dehydratase: acnA, UZ73_16120. Alternatively: Citrate <=> Isocitrate (R01324, EC 4.2.1.3). Catalysed by aconitate hydratase 2 / 2-methylisocitrate dehydratase: UZ73_05480; aconitate hydratase A / 2-methylisocitrate dehydratase: acnA, UZ73_16120.
3) Isocitrate => 2-Oxoglutarate. Isocitrate + NADP+ <=> Oxalosuccinate + NADPH + H+ (R01899, EC 1.1.1.42). Catalysed by isocitrate dehydrogenase: UZ73_03810. Then: Oxalosuccinate <=> 2-Oxoglutarate + CO2 (R00268, EC 1.1.1.42). Catalysed by isocitrate dehydrogenase: UZ73_03810. Alternatively: Isocitrate + NADP+ <=> 2-Oxoglutarate + CO2 + NADPH + H+ (R00267, EC 1.1.1.42). Catalysed by isocitrate dehydrogenase: UZ73_03810.

Ornithine biosynthesis, glutamate => ornithine (module M00028, complete in this genome):
1) L-Glutamate => N-Acetyl-L-glutamate. Acetyl-CoA + L-Glutamate <=> CoA + N-Acetyl-L-glutamate (R00259, EC 2.3.1.1). Catalysed by glutamate N-acetyltransferase / amino-acid N-acetyltransferase: argJ (UZ73_13660); amino-acid N-acetyltransferase: UZ73_04945.
2) N-Acetyl-L-glutamate => N-Acetyl-L-glutamate 5-phosphate. ATP + N-Acetyl-L-glutamate <=> ADP + N-Acetyl-L-glutamate 5-phosphate (R02649, EC 2.7.2.8). Catalysed by acetylglutamate kinase: UZ73_13085.
3) N-Acetyl-L-glutamate 5-phosphate => N-Acetyl-L-glutamate 5-semialdehyde. N-Acetyl-L-glutamate 5-semialdehyde + Orthophosphate + NADP+ <=> N-Acetyl-L-glutamate 5-phosphate + NADPH + H+ (R03443, EC 1.2.1.38). Catalysed by N-acetyl-gamma-glutamyl-phosphate reductase: UZ73_13925.
4) N-Acetyl-L-glutamate 5-semialdehyde => N-Acetylornithine. N-Acetylornithine + 2-Oxoglutarate <=> N-Acetyl-L-glutamate 5-semialdehyde + L-Glutamate (R02283, EC 2.6.1.11). Catalysed by acetylornithine/N-succinyldiaminopimelate aminotransferase: argD (UZ73_10195).
5) N-Acetylornithine => L-Ornithine. N-Acetylornithine + H2O <=> Acetate + L-Ornithine (R00669, EC 3.5.1.16). Catalysed by acetylornithine deacetylase: UZ73_10840. Alternatively: N-Acetylornithine + L-Glutamate <=> L-Ornithine + N-Acetyl-L-glutamate (R02282, EC 2.3.1.35). Catalysed by glutamate N-acetyltransferase / amino-acid N-acetyltransferase: argJ.

Leucine biosynthesis, 2-oxoisovalerate => 2-oxoisocaproate (module M00432, complete in this genome):
1) 3-Methyl-2-oxobutanoic acid + Acetyl-CoA => alpha-Isopropylmalate. alpha-Isopropylmalate + CoA <=> Acetyl-CoA + 3-Methyl-2-oxobutanoic acid + H2O (R01213, EC 2.3.3.13). Catalysed by 2-isopropylmalate synthase: UZ73_09920, UZ73_17510.
2) alpha-Isopropylmalate => (2R,3S)-3-Isopropylmalate. alpha-Isopropylmalate <=> 2-Isopropylmaleate + H2O (R03968, EC 4.2.1.33). Catalysed by 3-isopropylmalate/(R)-2-methylmalate dehydratase large subunit: UZ73_01035, UZ73_09895; 3-isopropylmalate/(R)-2-methylmalate dehydratase small subunit: UZ73_01030, UZ73_09900. Then: (2R,3S)-3-Isopropylmalate <=> 2-Isopropylmaleate + H2O (R04001, EC 4.2.1.33). Catalysed by 3-isopropylmalate/(R)-2-methylmalate dehydratase large subunit: UZ73_01035, UZ73_09895; 3-isopropylmalate/(R)-2-methylmalate dehydratase small subunit: UZ73_01030, UZ73_09900.
3) (2R,3S)-3-Isopropylmalate => 4-Methyl-2-oxopentanoate. (2R,3S)-3-Isopropylmalate + NAD+ <=> (2S)-2-Isopropyl-3-oxosuccinate + NADH + H+ (R04426, EC 1.1.1.85). Catalysed by 3-isopropylmalate dehydrogenase: UZ73_01025. Then: 4-Methyl-2-oxopentanoate + CO2 <=> (2S)-2-Isopropyl-3-oxosuccinate (R01652). Non-enzymatic.

Ectoine biosynthesis, aspartate => ectoine (module M00033, complete in this genome):
1) L-Aspartate => 4-Phospho-L-aspartate. ATP + L-Aspartate <=> ADP + 4-Phospho-L-aspartate (R00480, EC 2.7.2.4). Catalysed by aspartate kinase: UZ73_05760.
2) 4-Phospho-L-aspartate => L-Aspartate 4-semialdehyde. L-Aspartate 4-semialdehyde + Orthophosphate + NADP+ <=> 4-Phospho-L-aspartate + NADPH + H+ (R02291, EC 1.2.1.11). Catalysed by aspartate-semialdehyde dehydrogenase: UZ73_01020.
3) L-Aspartate 4-semialdehyde => L-2,4-Diaminobutanoate. L-Glutamate + L-Aspartate 4-semialdehyde <=> 2-Oxoglutarate + L-2,4-Diaminobutanoate (R06977, EC 2.6.1.76). Catalysed by diaminobutyrate-2-oxoglutarate transaminase: UZ73_02855.
4) L-2,4-Diaminobutanoate => N(gamma)-Acetyldiaminobutyrate. L-2,4-Diaminobutanoate + Acetyl-CoA <=> N(gamma)-Acetyldiaminobutyrate + CoA (R06978, EC 2.3.1.178). Catalysed by L-2,4-diaminobutyric acid acetyltransferase: UZ73_02860.
5) N(gamma)-Acetyldiaminobutyrate => Ectoine. N(gamma)-Acetyldiaminobutyrate <=> H2O + Ectoine (R06979, EC 4.2.1.108). Catalysed by L-ectoine synthase: ectC (UZ73_02850).

Isoleucine biosynthesis, pyruvate => 2-oxobutanoate (module M00535, partly present):
1) Pyruvate => (R)-2-Methylmalate. Reaction R07399. No gene is listed for this step.
2) (R)-2-Methylmalate => 2-Methylmaleate. (R)-2-Methylmalate <=> 2-Methylmaleate + H2O (R03896, EC 4.2.1.35). Catalysed by 3-isopropylmalate/(R)-2-methylmalate dehydratase large subunit: UZ73_01035, UZ73_09895; 3-isopropylmalate/(R)-2-methylmalate dehydratase small subunit: UZ73_01030, UZ73_09900.
3) 2-Methylmaleate => D-erythro-3-Methylmalate. 2-Methylmaleate + H2O <=> D-erythro-3-Methylmalate (R03898, EC 4.2.1.35). Catalysed by 3-isopropylmalate/(R)-2-methylmalate dehydratase large subunit: UZ73_01035, UZ73_09895; 3-isopropylmalate/(R)-2-methylmalate dehydratase small subunit: UZ73_01030, UZ73_09900.
4) D-erythro-3-Methylmalate => 2-Oxobutanoate. 2-Oxobutanoate + CO2 + NADH + H+ <=> D-erythro-3-Methylmalate + NAD+ (R00994, EC 1.1.1.85). Catalysed by 3-isopropylmalate dehydrogenase: UZ73_01025.

Further reactions:
2-Oxoglutarate <=> L-Glutamate. L-Alanine + 2-Oxoglutarate <=> Pyruvate + L-Glutamate (R00258, EC 2.6.1.2). Catalysed by alanine-synthesizing transaminase: UZ73_02475.
Links 2-Oxoglutarate + L-Phenylalanine and L-Glutamate + Phenylpyruvate. L-Phenylalanine + 2-Oxoglutarate <=> Phenylpyruvate + L-Glutamate (R00694, EC 2.6.1.1). Catalysed by aspartate aminotransferase: UZ73_10465.
Links 2-Oxoglutarate + L-Tyrosine and L-Glutamate + 3-(4-Hydroxyphenyl)pyruvate. L-Tyrosine + 2-Oxoglutarate <=> 3-(4-Hydroxyphenyl)pyruvate + L-Glutamate (R00734, EC 2.6.1.1). Catalysed by aspartate aminotransferase: UZ73_10465.
2-Oxoglutarate => Succinyl-CoA. 2-Oxoglutarate + CoA + NAD+ <=> Succinyl-CoA + CO2 + NADH + H+ (R08549, EC 1.2.1.105). Catalysed by 2-oxoglutarate dehydrogenase E1 component: sucA (UZ73_05380); dihydrolipoyl dehydrogenase: UZ73_00495, UZ73_00545, UZ73_05370; 2-oxoglutarate dehydrogenase E2 component (dihydrolipoamide succinyltransferase): UZ73_05375.
2-Oxoadipate => Glutaryl-CoA. 2-Oxoadipate + CoA + NAD+ <=> Glutaryl-CoA + CO2 + NADH + H+ (R01933, EC 1.2.1.-). Catalysed by dihydrolipoyl dehydrogenase: UZ73_00495, UZ73_00545, UZ73_05370; 2-oxoglutarate dehydrogenase E2 component (dihydrolipoamide succinyltransferase): UZ73_05375.
2-Oxoadipate <=> L-2-Aminoadipate. L-2-Aminoadipate + 2-Oxoglutarate <=> 2-Oxoadipate + L-Glutamate (R01939, EC 2.6.1.39). Catalysed by 2-aminoadipate transaminase: UZ73_11635.
Pyruvate => Acetyl-CoA. Pyruvate + CoA + NAD+ <=> Acetyl-CoA + CO2 + NADH + H+ (R00209, EC 1.2.1.104). Catalysed by pyruvate dehydrogenase E1 component: aceE (UZ73_00505), aceE (UZ73_05155); dihydrolipoyl dehydrogenase: UZ73_00495, UZ73_00545, UZ73_05370; pyruvate dehydrogenase E2 component (dihydrolipoyllysine-residue acetyltransferase): UZ73_00500.
3-Methyl-2-oxobutanoic acid => 2-Methylpropanoyl-CoA. 3-Methyl-2-oxobutanoic acid + CoA + NAD+ <=> 2-Methylpropanoyl-CoA + CO2 + NADH + H+ (R01210, EC 1.2.1.25). Catalysed by dihydrolipoyl dehydrogenase: UZ73_00495, UZ73_00545, UZ73_05370.
2-Oxobutanoate <=> (S)-2-Aminobutanoate. (S)-2-Aminobutanoate + 2-Oxoglutarate <=> 2-Oxobutanoate + L-Glutamate (R10991, EC 2.6.1.42). Catalysed by branched-chain amino acid aminotransferase: UZ73_09020.
(S)-3-Methyl-2-oxopentanoic acid => (S)-2-Methylbutanoyl-CoA. (S)-3-Methyl-2-oxopentanoic acid + CoA + NAD+ <=> (S)-2-Methylbutanoyl-CoA + CO2 + NADH + H+ (R03171, EC 1.2.1.25). Catalysed by dihydrolipoyl dehydrogenase: UZ73_00495, UZ73_00545, UZ73_05370.
Oxaloacetate <=> L-Aspartate. L-Aspartate + 2-Oxoglutarate <=> Oxaloacetate + L-Glutamate (R00355, EC 2.6.1.1). Catalysed by aspartate aminotransferase: UZ73_10465.
alpha-Isopropylmalate => (2R,3S)-3-Isopropylmalate. (2R,3S)-3-Isopropylmalate <=> alpha-Isopropylmalate (R10170, EC 4.2.1.33). Catalysed by 3-isopropylmalate/(R)-2-methylmalate dehydratase large subunit: UZ73_01035, UZ73_09895; 3-isopropylmalate/(R)-2-methylmalate dehydratase small subunit: UZ73_01030, UZ73_09900.
(2R,3S)-3-Isopropylmalate => 4-Methyl-2-oxopentanoate. (2R,3S)-3-Isopropylmalate + NAD+ <=> 4-Methyl-2-oxopentanoate + CO2 + NADH + H+ (R10052, EC 1.1.1.85). Catalysed by 3-isopropylmalate dehydrogenase: UZ73_01025.
4-Methyl-2-oxopentanoate <=> L-Leucine. L-Leucine + 2-Oxoglutarate <=> 4-Methyl-2-oxopentanoate + L-Glutamate (R01090, EC 2.6.1.42). Catalysed by branched-chain amino acid aminotransferase: UZ73_09020.
4-Methyl-2-oxopentanoate => 3-Methylbutanoyl-CoA. 4-Methyl-2-oxopentanoate + CoA + NAD+ <=> 3-Methylbutanoyl-CoA + CO2 + NADH + H+ (R01651, EC 1.2.1.25). Catalysed by dihydrolipoyl dehydrogenase: UZ73_00495, UZ73_00545, UZ73_05370.
L-Alanine <=> Pyruvate. L-Alanine + Glyoxylate <=> Pyruvate + Glycine (R00369, EC 2.6.1.-). Catalysed by 2-aminoadipate transaminase: UZ73_11635.
2-(2'-Methylthio)ethylmalic acid <=> 3-(2'-Methylthio)ethylmalic acid (R08620, EC 4.2.1.170). Catalysed by 3-isopropylmalate/(R)-2-methylmalate dehydratase large subunit: UZ73_01035, UZ73_09895.
Links 2-Oxo-5-methylthiopentanoic acid and Homomethionine. 2-Oxo-5-methylthiopentanoic acid + L-Amino acid <=> Homomethionine + 2-Oxo acid (R08622, EC 2.6.1.-). Catalysed by branched-chain amino acid aminotransferase: UZ73_09020.
2-(3'-Methylthio)propylmalic acid <=> 3-(3'-Methylthio)propylmalic acid (R08624, EC 4.2.1.170). Catalysed by 3-isopropylmalate/(R)-2-methylmalate dehydratase large subunit: UZ73_01035, UZ73_09895.
Links 2-Oxo-6-methylthiohexanoic acid and Dihomomethionine. 2-Oxo-6-methylthiohexanoic acid + L-Amino acid <=> Dihomomethionine + 2-Oxo acid (R08626, EC 2.6.1.-). Catalysed by branched-chain amino acid aminotransferase: UZ73_09020.
2-(4'-Methylthio)butylmalic acid <=> 3-(4'-Methylthio)butylmalic acid (R08628, EC 4.2.1.170). Catalysed by 3-isopropylmalate/(R)-2-methylmalate dehydratase large subunit: UZ73_01035, UZ73_09895.
2-(5'-Methylthio)pentylmalic acid <=> 3-(5'-Methylthio)pentylmalic acid (R08634, EC 4.2.1.170). Catalysed by 3-isopropylmalate/(R)-2-methylmalate dehydratase large subunit: UZ73_01035, UZ73_09895.
2-(6'-Methylthio)hexylmalic acid <=> 3-(6'-Methylthio)hexylmalic acid (R08641, EC 4.2.1.170). Catalysed by 3-isopropylmalate/(R)-2-methylmalate dehydratase large subunit: UZ73_01035, UZ73_09895.
2-(7'-Methylthio)heptylmalic acid <=> 3-(7'-Methylthio)heptylmalic acid (R08645, EC 4.2.1.170). Catalysed by 3-isopropylmalate/(R)-2-methylmalate dehydratase large subunit: UZ73_01035, UZ73_09895.

Modules complete in this genome:
Valine/isoleucine biosynthesis, pyruvate => valine / 2-oxobutanoate => isoleucine (M00019)
Ornithine biosynthesis, glutamate => ornithine (M00028)
Ectoine biosynthesis, aspartate => ectoine (M00033)
Citrate cycle, first carbon oxidation, oxaloacetate => 2-oxoglutarate (M00010)
Citrate cycle, second carbon oxidation, 2-oxoglutarate => oxaloacetate (M00011)
Leucine biosynthesis, 2-oxoisovalerate => 2-oxoisocaproate (M00432)
Pyruvate oxidation, pyruvate => acetyl-CoA (M00307)
